One subsystem of Lactobacillus delbrueckii subsp. bulgaricus strain DSM 20080 (Tjmoutinho/Lactobacillus), a genome-scale metabolic model of Lactobacillus delbrueckii subsp. bulgaricus: 4 reactions and 2 genes.
The model file names no subsystems; reactions are grouped by the subsystem or pathway that their identifiers have in BiGG, VMH, KEGG or MetaCyc, so a group may be only a fragment of its pathway.

1. L-Isoleucine:2-oxoglutarate aminotransferase, EC 2.6.1.42
   2-Oxoglutarate + L-Isoleucine <-> L-Glutamate + 3MOP  (cytosol)
   Genes: 1585_._24_._peg_._1237

2. L-Valine:2-oxoglutarate aminotransferase, EC 2.6.1.42, 2.6.1.6
   2-Oxoglutarate + L-Valine <-> L-Glutamate + 3-Methyl-2-oxobutanoate  (cytosol)
   Genes: 1585_._24_._peg_._1237

3. L-Leucine:2-oxoglutarate aminotransferase, EC 2.6.1.42, 2.6.1.6, 2.6.1.67
   2-Oxoglutarate + L-Leucine <-> L-Glutamate + 4MOP  (cytosol)
   Genes: 1585_._24_._peg_._1237

4. acetyl-CoA:propanoyl-CoA 2-C-acetyltransferase, EC 2.3.1.16, 2.3.1.9
   Acetyl-CoA + Propionyl-CoA <-> CoA + 2-Methylacetoacetyl-CoA  (cytosol)
   Genes: 1585_._24_._peg_._832

Subsystem: Valine, leucine and isoleucine degradation